Transport, Outer Membrane Porin in Klebsiella pneumoniae strain iKP_SP1188 (part 2 of 2)
Subsystem of iYL1228 strain model iKP_SP1188, a genome-scale metabolic model of Klebsiella pneumoniae strain iKP_SP1188. It holds 240 reactions and 6 genes.

reaction | equation | compartment | EC | gene rule | PMID
GLYC3Ptex: Glycerol-3-phosphate transport via diffusion (extracellular to periplasm) | Glycerol 3-phosphate [extracellular space] ⇌ Glycerol 3-phosphate [periplasm] | several | - | KPSP_04736 or KPSP_00758 or KPSP_02174 or KPSP_04239 or KPSP_01950 | -
GLYCAtex: D-glycerate transport via diffusion (extracellular to periplasm) | (R)-Glycerate [extracellular space] ⇌ (R)-Glycerate [periplasm] | several | - | KPSP_04736 or KPSP_00758 or KPSP_02174 or KPSP_04239 or KPSP_01950 | -
GLYCLTtex: Glycolate transport via diffusion (extracellular to periplasm) | Glycolate C2H3O3 [extracellular space] ⇌ Glycolate C2H3O3 [periplasm] | several | - | KPSP_04736 or KPSP_00758 or KPSP_02174 or KPSP_04239 or KPSP_01950 | -
GLYCtex: Glycerol transport via diffusion (extracellular to periplasm) | Glycerol [extracellular space] ⇌ Glycerol [periplasm] | several | - | KPSP_04736 or KPSP_00758 or KPSP_02174 or KPSP_04239 or KPSP_01950 | -
GLYtex: Glycine transport via diffusion (extracellular to periplasm) | Glycine [extracellular space] ⇌ Glycine [periplasm] | several | - | KPSP_04736 or KPSP_00758 or KPSP_02174 or KPSP_04239 or KPSP_01950 | -
GMPtex: GMP transport via diffusion (extracellular to periplasm) | GMP C10H12N5O8P [extracellular space] ⇌ GMP C10H12N5O8P [periplasm] | several | - | KPSP_04736 or KPSP_00758 or KPSP_02174 or KPSP_04239 or KPSP_01950 | -
GSNtex: Guanosine transport via diffusion (extracellular to periplasm) | Guanosine [extracellular space] ⇌ Guanosine [periplasm] | several | - | KPSP_04736 or KPSP_00758 or KPSP_02174 or KPSP_04239 or KPSP_01950 | -
GTHOXtex: Glutathione (ox) transport via diffusion (extracellular to periplasm) | Oxidized glutathione [extracellular space] ⇌ Oxidized glutathione [periplasm] | several | - | KPSP_04736 or KPSP_00758 or KPSP_02174 or KPSP_04239 or KPSP_01950 | -
GTHRDtex: Glutathione transport via diffusion (extracellular to periplasm) | Reduced glutathione [extracellular space] ⇌ Reduced glutathione [periplasm] | several | - | KPSP_04736 or KPSP_00758 or KPSP_02174 or KPSP_04239 or KPSP_01950 | -
GTPtex: GTP transport via diffusion (extracellular to periplasm) | GTP C10H12N5O14P3 [extracellular space] ⇌ GTP C10H12N5O14P3 [periplasm] | several | - | KPSP_04736 or KPSP_00758 or KPSP_02174 or KPSP_04239 or KPSP_01950 | -
H2O2tex: Hydrogen peroxide transport via diffusion (external) | Hydrogen peroxide [extracellular space] ⇌ Hydrogen peroxide [periplasm] | several | - | KPSP_04736 or KPSP_00758 or KPSP_02174 or KPSP_04239 or KPSP_01950 | -
H2Stex: H2s transport via diffusion (extracellular to periplasm) | Hydrogen sulfide [extracellular space] ⇌ Hydrogen sulfide [periplasm] | several | - | KPSP_04736 or KPSP_00758 or KPSP_02174 or KPSP_04239 or KPSP_01950 | -
H2tex: Hydrogen transport via diffusion (extracellular to periplasm) | Hydrogen [extracellular space] ⇌ Hydrogen [periplasm] | several | - | KPSP_04736 or KPSP_00758 or KPSP_02174 or KPSP_04239 or KPSP_01950 | -
HCINNMtex: 3-hydroxycinnamic acid transport via diffusion (extracellular to periplasm) | 3-hydroxycinnamic acid [extracellular space] ⇌ 3-hydroxycinnamic acid [periplasm] | several | - | KPSP_04736 or KPSP_00758 or KPSP_02174 or KPSP_04239 or KPSP_01950 | -
HG2tex: Mercury (Hg+2) transport via diffusion (extracellular to periplasm) | Mercury charged 2 Hg [extracellular space] ⇌ Mercury charged 2 Hg [periplasm] | several | - | KPSP_04736 or KPSP_00758 or KPSP_02174 or KPSP_04239 or KPSP_01950 | -
HIStex: L-histidine transport via diffusion (extracellular to periplasm) | L-Histidine [extracellular space] ⇌ L-Histidine [periplasm] | several | - | KPSP_04736 or KPSP_00758 or KPSP_02174 or KPSP_04239 or KPSP_01950 | -
HOMtex: L-homoserine transport via diffusion (extracellular to periplasm) | L-Homoserine [extracellular space] ⇌ L-Homoserine [periplasm] | several | - | KPSP_04736 or KPSP_00758 or KPSP_02174 or KPSP_04239 or KPSP_01950 | -
HPPPNtex: 3-(3-hydroxyphenyl)propionate transport via diffusion (extracellular to periplasm) | 3-(3-hydroxy-phenyl)propionate [extracellular space] ⇌ 3-(3-hydroxy-phenyl)propionate [periplasm] | several | - | KPSP_04736 or KPSP_00758 or KPSP_02174 or KPSP_04239 or KPSP_01950 | -
HXAtex: Hexanoate transport via diffusion (extracellular to periplasm) | Hexanoate (n-C6:0) [periplasm] → Hexanoate (n-C6:0) [extracellular space] | several | - | KPSP_04736 or KPSP_00758 or KPSP_02174 or KPSP_04239 or KPSP_01950 | -
HYXNtex: Hypoxanthine transport via diffusion (extracellular to periplasm) | Hypoxanthine [extracellular space] ⇌ Hypoxanthine [periplasm] | several | - | KPSP_04736 or KPSP_00758 or KPSP_02174 or KPSP_04239 or KPSP_01950 | -
Htex: Proton transport via diffusion (extracellular to periplasm) | H+ [extracellular space] ⇌ H+ [periplasm] | several | - | KPSP_04736 or KPSP_00758 or KPSP_02174 or KPSP_04239 or KPSP_01950 | -
IDONtex: L-idonate transport via diffusion (extracellular to periplasm) | L-Idonate [extracellular space] ⇌ L-Idonate [periplasm] | several | - | KPSP_04736 or KPSP_00758 or KPSP_02174 or KPSP_04239 or KPSP_01950 | -
ILEtex: L-isoleucine transport via diffusion (extracellular to periplasm) | L-Isoleucine [extracellular space] ⇌ L-Isoleucine [periplasm] | several | - | KPSP_04736 or KPSP_00758 or KPSP_02174 or KPSP_04239 or KPSP_01950 | -
IMPtex: IMP transport via diffusion (extracellular to periplasm) | IMP C10H11N4O8P [extracellular space] ⇌ IMP C10H11N4O8P [periplasm] | several | - | KPSP_04736 or KPSP_00758 or KPSP_02174 or KPSP_04239 or KPSP_01950 | -
INDOLEtex: Indole transport via diffusion (extracellular to periplasm) | Indole [extracellular space] ⇌ Indole [periplasm] | several | - | KPSP_04736 or KPSP_00758 or KPSP_02174 or KPSP_04239 or KPSP_01950 | -
INSTtex: Inositol transport via diffusion (extracellular to periplasm) | Myo-Inositol [extracellular space] ⇌ Myo-Inositol [periplasm] | several | - | KPSP_04736 or KPSP_00758 or KPSP_02174 or KPSP_04239 or KPSP_01950 | -
ISETACtex: Isethionate transport via diffusion (extracellular to periplasm) | Isethionic acid [extracellular space] ⇌ Isethionic acid [periplasm] | several | - | KPSP_04736 or KPSP_00758 or KPSP_02174 or KPSP_04239 or KPSP_01950 | -
Ktex: Potassium transport via diffusion (extracellular to periplasm) | Potassium [extracellular space] ⇌ Potassium [periplasm] | several | - | KPSP_04736 or KPSP_00758 or KPSP_02174 or KPSP_04239 or KPSP_01950 | -
L_LACtex: L-lactate transport via diffusion (extracellular to periplasm) | L-Lactate [extracellular space] ⇌ L-Lactate [periplasm] | several | - | KPSP_04736 or KPSP_00758 or KPSP_02174 or KPSP_04239 or KPSP_01950 | -
LCTStex: Lactose transport via diffusion (extracellular to periplasm) | Lactose C12H22O11 [extracellular space] ⇌ Lactose C12H22O11 [periplasm] | several | - | KPSP_04736 or KPSP_00758 or KPSP_02174 or KPSP_04239 or KPSP_01950 | -
LEUtex: L-leucine transport via diffusion (extracellular to periplasm) | L-Leucine [extracellular space] ⇌ L-Leucine [periplasm] | several | - | KPSP_04736 or KPSP_00758 or KPSP_02174 or KPSP_04239 or KPSP_01950 | -
LYStex: L-lysine transport via diffusion (extracellular to periplasm) | L-Lysine [extracellular space] ⇌ L-Lysine [periplasm] | several | - | KPSP_04736 or KPSP_00758 or KPSP_02174 or KPSP_04239 or KPSP_01950 | -
LYXtex: L-Lyxose transport via diffusion (extracellular to periplasm) | L-Lyxose [extracellular space] ⇌ L-Lyxose [periplasm] | several | - | KPSP_04736 or KPSP_00758 or KPSP_02174 or KPSP_04239 or KPSP_01950 | -
MALDtex: D-Malate transport via diffusion (extracellular to periplasm) | D-Malate [periplasm] → D-Malate [extracellular space] | several | - | KPSP_04736 or KPSP_00758 or KPSP_02174 or KPSP_04239 or KPSP_01950 | -
MALtex: Malate transport via diffusion (extracellular to periplasm) | L-Malate [extracellular space] ⇌ L-Malate [periplasm] | several | - | KPSP_04736 or KPSP_00758 or KPSP_02174 or KPSP_04239 or KPSP_01950 | -
MAN6Ptex: Mannose 6-phosphate transport via diffusion (extracellular to periplasm) | D-Mannose 6-phosphate [extracellular space] ⇌ D-Mannose 6-phosphate [periplasm] | several | - | KPSP_04736 or KPSP_00758 or KPSP_02174 or KPSP_04239 or KPSP_01950 | -
MANGLYCtex: 2-O-alpha-mannosyl-D-glycerate transport via diffusion (extracellular to periplasm) | 2(alpha-D-Mannosyl)-D-glycerate [extracellular space] ⇌ 2(alpha-D-Mannosyl)-D-glycerate [periplasm] | several | - | KPSP_04736 or KPSP_00758 or KPSP_02174 or KPSP_04239 or KPSP_01950 | -
MANtex: D-mannose transport via diffusion (extracellular to periplasm) | D-Mannose [extracellular space] ⇌ D-Mannose [periplasm] | several | - | KPSP_04736 or KPSP_00758 or KPSP_02174 or KPSP_04239 or KPSP_01950 | -
MELIBtex: Melibiose transport via diffusion (extracellular to periplasm) | Melibiose C12H22O11 [extracellular space] ⇌ Melibiose C12H22O11 [periplasm] | several | - | KPSP_04736 or KPSP_00758 or KPSP_02174 or KPSP_04239 or KPSP_01950 | -
METDtex: D-methionine transport via diffusion (extracellular to periplasm) | D-Methionine [extracellular space] ⇌ D-Methionine [periplasm] | several | - | KPSP_04736 or KPSP_00758 or KPSP_02174 or KPSP_04239 or KPSP_01950 | -
METSOX1tex: L-methionine S-oxide diffusion (extracellular) | L-Methionine Sulfoxide [extracellular space] ⇌ L-Methionine Sulfoxide [periplasm] | several | - | KPSP_04736 or KPSP_00758 or KPSP_02174 or KPSP_04239 or KPSP_01950 | -
METSOX2tex: L-methionine R-oxide diffusion (extracellular) | L-methionine-R-sulfoxide [extracellular space] ⇌ L-methionine-R-sulfoxide [periplasm] | several | - | KPSP_04736 or KPSP_00758 or KPSP_02174 or KPSP_04239 or KPSP_01950 | -
METtex: L-methionine transport via diffusion (extracellular to periplasm) | L-Methionine [extracellular space] ⇌ L-Methionine [periplasm] | several | - | KPSP_04736 or KPSP_00758 or KPSP_02174 or KPSP_04239 or KPSP_01950 | -
MG2tex: Magnesium (Mg+2) transport via diffusion (extracellular to periplasm) | Magnesium [extracellular space] ⇌ Magnesium [periplasm] | several | - | KPSP_04736 or KPSP_00758 or KPSP_02174 or KPSP_04239 or KPSP_01950 | -
MMETtex: S-methyl-L-methionine transport via diffusion (extracellular to periplasm) | S-Methyl-L-methionine [extracellular space] ⇌ S-Methyl-L-methionine [periplasm] | several | - | KPSP_04736 or KPSP_00758 or KPSP_02174 or KPSP_04239 or KPSP_01950 | -
MNLtex: Mannitol transport via diffusion (extracellular to periplasm) | D-Mannitol [extracellular space] ⇌ D-Mannitol [periplasm] | several | - | KPSP_04736 or KPSP_00758 or KPSP_02174 or KPSP_04239 or KPSP_01950 | -
MNtex: Manganese (Mn+2) transport via diffusion (extracellular to periplasm) | Manganese [extracellular space] ⇌ Manganese [periplasm] | several | - | KPSP_04736 or KPSP_00758 or KPSP_02174 or KPSP_04239 or KPSP_01950 | -
MOBDtex: Molybdate transport via diffusion (extracellular to periplasm) | Molybdate [extracellular space] ⇌ Molybdate [periplasm] | several | - | KPSP_04736 or KPSP_00758 or KPSP_02174 or KPSP_04239 or KPSP_01950 | -
MSO3tex: Methanesulfonate transport via diffusion (extracellular to periplasm) | Methanesulfonate [extracellular space] ⇌ Methanesulfonate [periplasm] | several | - | KPSP_04736 or KPSP_00758 or KPSP_02174 or KPSP_04239 or KPSP_01950 | -
N2Otex: Nitrious oxide transport via diffusion (extracellular to periplasm) | Nitrous oxide [extracellular space] ⇌ Nitrous oxide [periplasm] | several | - | KPSP_04736 or KPSP_00758 or KPSP_02174 or KPSP_04239 or KPSP_01950 | -
NACtex: Nicotinic acid transport via diffusion (extracellular to periplasm) | Nicotinate [extracellular space] ⇌ Nicotinate [periplasm] | several | - | KPSP_04736 or KPSP_00758 or KPSP_02174 or KPSP_04239 or KPSP_01950 | -
NAtex: Sodium transport via diffusion (extracellular to periplasm) | Sodium [extracellular space] ⇌ Sodium [periplasm] | several | - | KPSP_04736 or KPSP_00758 or KPSP_02174 or KPSP_04239 or KPSP_01950 | -
NH4tex: Ammonia transport via diffusion (extracellular to periplasm) | Ammonium [extracellular space] ⇌ Ammonium [periplasm] | several | - | KPSP_04736 or KPSP_00758 or KPSP_02174 or KPSP_04239 or KPSP_01950 or KPN_SPONT | -
NI2tex: Nickel transport via diffusion (extracellular to periplasm) | Nickel [extracellular space] ⇌ Nickel [periplasm] | several | - | KPSP_04736 or KPSP_00758 or KPSP_02174 or KPSP_04239 or KPSP_01950 | -
NMNtex: NMN transport via diffusion (extracellular to periplasm) | NMN C11H14N2O8P [extracellular space] ⇌ NMN C11H14N2O8P [periplasm] | several | - | KPSP_04736 or KPSP_00758 or KPSP_02174 or KPSP_04239 or KPSP_01950 | -
NO2tex: Nitrite transport via diffusion (extracellular to periplasm) | Nitrite [periplasm] → Nitrite [extracellular space] | several | - | KPSP_04736 or KPSP_00758 or KPSP_02174 or KPSP_04239 or KPSP_01950 | -
NO3tex: Nitrate transport via diffusion (extracellular to periplasm) | Nitrate [periplasm] → Nitrate [extracellular space] | several | - | KPSP_04736 or KPSP_00758 or KPSP_02174 or KPSP_04239 or KPSP_01950 | -
NOtex: Nitric oxide transport via diffusion (extracellular to periplasm) | Nitric oxide [extracellular space] ⇌ Nitric oxide [periplasm] | several | - | KPSP_04736 or KPSP_00758 or KPSP_02174 or KPSP_04239 or KPSP_01950 | -
O2Stex: Superoxide anion transport via diffusion (extracellular to periplasm) | Superoxide anion [extracellular space] ⇌ Superoxide anion [periplasm] | several | - | KPSP_04736 or KPSP_00758 or KPSP_02174 or KPSP_04239 or KPSP_01950 | -
O2tex: Oxygen transport via diffusion (extracellular to periplasm) | O2 [extracellular space] ⇌ O2 [periplasm] | several | - | KPSP_04736 or KPSP_00758 or KPSP_02174 or KPSP_04239 or KPSP_01950 | -
OCTAtex: Octanoate transport via diffusion (extracellular to periplasm) | Octanoate (n-C8:0) [extracellular space] ⇌ Octanoate (n-C8:0) [periplasm] | several | - | KPSP_04736 or KPSP_00758 or KPSP_02174 or KPSP_04239 or KPSP_01950 | -
ORNtex: Ornithine transport via diffusion (extracellular to periplasm) | Ornithine [extracellular space] ⇌ Ornithine [periplasm] | several | - | KPSP_04736 or KPSP_00758 or KPSP_02174 or KPSP_04239 or KPSP_01950 | -
OROTtex: Orotate transport via diffusion (extracellular to periplasm) | Orotate C5H3N2O4 [extracellular space] ⇌ Orotate C5H3N2O4 [periplasm] | several | - | KPSP_04736 or KPSP_00758 or KPSP_02174 or KPSP_04239 or KPSP_01950 | -
PACALDtex: Phenethylacetaldehyde transport via diffusion (extracellular to periplasm) | Phenylacetaldehyde [extracellular space] ⇌ Phenylacetaldehyde [periplasm] | several | - | KPSP_04736 or KPSP_00758 or KPSP_02174 or KPSP_04239 or KPSP_01950 | -
PEAMNtex: Phenethylamine transport via diffusion (extracellular to periplasm) | Phenethylamine [periplasm] → Phenethylamine [extracellular space] | several | - | KPSP_04736 or KPSP_00758 or KPSP_02174 or KPSP_04239 or KPSP_01950 | -
PHEtex: L-phenylalanine transport via diffusion (extracellular to periplasm) | L-Phenylalanine [extracellular space] ⇌ L-Phenylalanine [periplasm] | several | - | KPSP_04736 or KPSP_00758 or KPSP_02174 or KPSP_04239 or KPSP_01950 | -
PItex: Phosphate transport via diffusion (extracellular to periplasm) | Phosphate [extracellular space] ⇌ Phosphate [periplasm] | several | - | KPSP_04736 or KPSP_00758 or KPSP_02174 or KPSP_04239 or KPSP_01950 | -
PNTOtex: Pantothenate transport via diffusion (extracellular to periplasm) | (R)-Pantothenate [extracellular space] ⇌ (R)-Pantothenate [periplasm] | several | - | KPSP_04736 or KPSP_00758 or KPSP_02174 or KPSP_04239 or KPSP_01950 | -
PPALtex: Propanal transport via diffusion (extracellular to periplasm) | Propanal [extracellular space] ⇌ Propanal [periplasm] | several | - | KPSP_04736 or KPSP_00758 or KPSP_02174 or KPSP_04239 or KPSP_01950 | -
PPAtex: Propionate transport via diffusion | Propionate (n-C3:0) [extracellular space] ⇌ Propionate (n-C3:0) [periplasm] | several | - | KPSP_04736 or KPSP_00758 or KPSP_02174 or KPSP_04239 or KPSP_01950 | -
PPPNtex: 3-phenylpropionate transport via diffusion (extracellular to periplasm) | Phenylpropanoate [extracellular space] ⇌ Phenylpropanoate [periplasm] | several | - | KPSP_04736 or KPSP_00758 or KPSP_02174 or KPSP_04239 or KPSP_01950 | -
PPTtex: Phosphonate transport via diffusion (extracellular to periplasm) | Phosphonate [extracellular space] ⇌ Phosphonate [periplasm] | several | - | KPSP_04736 or KPSP_00758 or KPSP_02174 or KPSP_04239 or KPSP_01950 | -
PROGLYtex: L-Prolinylglycine transport via diffusion (extracellular to periplasm) | L-Prolinylglycine [extracellular space] ⇌ L-Prolinylglycine [periplasm] | several | - | KPSP_04736 or KPSP_00758 or KPSP_02174 or KPSP_04239 or KPSP_01950 | -
PROtex: L-proline transport via diffusion (extracellular to periplasm) | L-Proline [extracellular space] ⇌ L-Proline [periplasm] | several | - | KPSP_04736 or KPSP_00758 or KPSP_02174 or KPSP_04239 or KPSP_01950 | -
PSCLYStex: Psicoselysine transporter via diffusion (extracellular) | Psicoselysine [extracellular space] ⇌ Psicoselysine [periplasm] | several | - | KPSP_04736 or KPSP_00758 or KPSP_02174 or KPSP_04239 or KPSP_01950 | -
PSERtex: Phospho-L-serine transport via diffusion (extracellular to periplasm) | O-Phospho-L-serine [extracellular space] ⇌ O-Phospho-L-serine [periplasm] | several | - | KPSP_04736 or KPSP_00758 or KPSP_02174 or KPSP_04239 or KPSP_01950 | -
PTRCtex: Putrescine transport via diffusion (extracellular to periplasm) | Putrescine [extracellular space] ⇌ Putrescine [periplasm] | several | - | KPSP_04736 or KPSP_00758 or KPSP_02174 or KPSP_04239 or KPSP_01950 | -
PYRtex: Pyruvate transport via diffusion (extracellular to periplasm) | Pyruvate [extracellular space] ⇌ Pyruvate [periplasm] | several | - | KPSP_04736 or KPSP_00758 or KPSP_02174 or KPSP_04239 or KPSP_01950 | -
R5Ptex: Ribose 5-phosphate transport via diffusion (extracellular to periplasm) | Alpha-D-Ribose 5-phosphate [extracellular space] ⇌ Alpha-D-Ribose 5-phosphate [periplasm] | several | - | KPSP_04736 or KPSP_00758 or KPSP_02174 or KPSP_04239 or KPSP_01950 | -
RIBtex: Ribose transport via diffusion (extracellular to periplasm) | D-Ribose [extracellular space] ⇌ D-Ribose [periplasm] | several | - | KPSP_04736 or KPSP_00758 or KPSP_02174 or KPSP_04239 or KPSP_01950 | -
RMNtex: L-rhamnose transport via diffusion (extracellular to periplasm) | L-Rhamnose [extracellular space] ⇌ L-Rhamnose [periplasm] | several | - | KPSP_04736 or KPSP_00758 or KPSP_02174 or KPSP_04239 or KPSP_01950 | -
SBTtex: D-sorbitol transport via diffusion (extracellular to periplasm) | D-Sorbitol [extracellular space] ⇌ D-Sorbitol [periplasm] | several | - | KPSP_04736 or KPSP_00758 or KPSP_02174 or KPSP_04239 or KPSP_01950 | -
SERtex: L-serine transport via diffusion (extracellular to periplasm) | L-Serine [extracellular space] ⇌ L-Serine [periplasm] | several | - | KPSP_04736 or KPSP_00758 or KPSP_02174 or KPSP_04239 or KPSP_01950 | -
SKMtex: Shikimate transport via diffusion (extracellular to periplasm) | Shikimate [extracellular space] ⇌ Shikimate [periplasm] | several | - | KPSP_04736 or KPSP_00758 or KPSP_02174 or KPSP_04239 or KPSP_01950 | -
SO2tex: SO2 transport via diffusion (extracellular to periplasm) | Sulfur dioxide [extracellular space] ⇌ Sulfur dioxide [periplasm] | several | - | KPSP_04736 or KPSP_00758 or KPSP_02174 or KPSP_04239 or KPSP_01950 | -
SO3tex: Sulfite transport via diffusion (extracellular to periplasm) | Sulfite [extracellular space] ⇌ Sulfite [periplasm] | several | - | KPSP_04736 or KPSP_00758 or KPSP_02174 or KPSP_04239 or KPSP_01950 | -
SO4tex: Sulfate transport via diffusion (extracellular to periplasm) | Sulfate [extracellular space] ⇌ Sulfate [periplasm] | several | - | KPSP_04736 or KPSP_00758 or KPSP_02174 or KPSP_04239 or KPSP_01950 | -
SPMDtex: Spermidine transport via diffusion (extracellular to periplasm) | Spermidine [extracellular space] ⇌ Spermidine [periplasm] | several | - | KPSP_04736 or KPSP_00758 or KPSP_02174 or KPSP_04239 or KPSP_01950 | -
SUCCtex: Succinate transport via diffusion (extracellular to periplasm) | Succinate [periplasm] → Succinate [extracellular space] | several | - | KPSP_04736 or KPSP_00758 or KPSP_02174 or KPSP_04239 or KPSP_01950 | -
SULFACtex: Sulfoaceate transport via diffusion (extracellular to periplasm) | Sulfoacetate [extracellular space] ⇌ Sulfoacetate [periplasm] | several | - | KPSP_04736 or KPSP_00758 or KPSP_02174 or KPSP_04239 or KPSP_01950 | -
TARTRtex: Tartrate transport via diffusion (extracellular to periplasm) | L-tartrate [periplasm] → L-tartrate [extracellular space] | several | - | KPSP_04736 or KPSP_00758 or KPSP_02174 or KPSP_04239 or KPSP_01950 | -
TAURtex: Taurine transport via diffusion (extracellular to periplasm) | Taurine C2H7NO3S [extracellular space] ⇌ Taurine C2H7NO3S [periplasm] | several | - | KPSP_04736 or KPSP_00758 or KPSP_02174 or KPSP_04239 or KPSP_01950 | -
TCYNTtex: Thiocyanate transport via diffusion (extracellular to periplasm) | Thiocyanate [extracellular space] ⇌ Thiocyanate [periplasm] | several | - | KPSP_04736 or KPSP_00758 or KPSP_02174 or KPSP_04239 or KPSP_01950 | -
THMDtex: Thymidine transport via diffusion (extracellular to periplasm) | Thymidine C10H14N2O5 [extracellular space] ⇌ Thymidine C10H14N2O5 [periplasm] | several | - | KPSP_04736 or KPSP_00758 or KPSP_02174 or KPSP_04239 or KPSP_01950 | -
THMtex: Thiamine transport via diffusion (extracellular to periplasm) | Thiamin [extracellular space] ⇌ Thiamin [periplasm] | several | - | KPSP_04736 or KPSP_00758 or KPSP_02174 or KPSP_04239 or KPSP_01950 | -
THRPtex: Phospho-L-threonine transport via diffusion (extracellular to periplasm) | L-Threonine O-3-phosphate [extracellular space] ⇌ L-Threonine O-3-phosphate [periplasm] | several | - | KPSP_04736 or KPSP_00758 or KPSP_02174 or KPSP_04239 or KPSP_01950 | -
THRtex: L-threonine transport via diffusion (extracellular to periplasm) | L-Threonine [periplasm] → L-Threonine [extracellular space] | several | - | KPSP_04736 or KPSP_00758 or KPSP_02174 or KPSP_04239 or KPSP_01950 | -
THYMtex: Thymine transport via diffusion (extracellular to periplasm) | Thymine C5H6N2O2 [extracellular space] ⇌ Thymine C5H6N2O2 [periplasm] | several | - | KPSP_04736 or KPSP_00758 or KPSP_02174 or KPSP_04239 or KPSP_01950 | -
TMAOtex: Trimethylamine N-oxide transport via diffusion (extracellular to periplasm) | Trimethylamine N-oxide [extracellular space] ⇌ Trimethylamine N-oxide [periplasm] | several | - | KPSP_04736 or KPSP_00758 or KPSP_02174 or KPSP_04239 or KPSP_01950 | -
TMAtex: Trimethylamine transport via diffusion (extracellular to periplasm) | Trimethylamine [extracellular space] ⇌ Trimethylamine [periplasm] | several | - | KPSP_04736 or KPSP_00758 or KPSP_02174 or KPSP_04239 or KPSP_01950 | -
TREtex: Trehalose transport via diffusion (extracellular to periplasm) | Trehalose [extracellular space] ⇌ Trehalose [periplasm] | several | - | KPSP_04736 or KPSP_00758 or KPSP_02174 or KPSP_04239 or KPSP_01950 | -
TRPtex: L-tryptophan transport via diffusion (extracellular to periplasm) | L-Tryptophan [extracellular space] ⇌ L-Tryptophan [periplasm] | several | - | KPSP_04736 or KPSP_00758 or KPSP_02174 or KPSP_04239 or KPSP_01950 | -
TSULtex: Thiosulfate transport via diffusion (extracellular to periplasm) | Thiosulfate [extracellular space] ⇌ Thiosulfate [periplasm] | several | - | KPSP_04736 or KPSP_00758 or KPSP_02174 or KPSP_04239 or KPSP_01950 | -
TUNGStex: Tungstate transport via diffusion (extracellular to periplasm) | Tungstate [extracellular space] ⇌ Tungstate [periplasm] | several | - | KPSP_04736 or KPSP_00758 or KPSP_02174 or KPSP_04239 or KPSP_01950 | -
TYMtex: Tyramine transport via diffusion (extracellular to periplasm) | Tyramine [extracellular space] ⇌ Tyramine [periplasm] | several | - | KPSP_04736 or KPSP_00758 or KPSP_02174 or KPSP_04239 or KPSP_01950 | -
TYRPtex: Phopho-L-tyrosine transport via diffusion (extracellular to periplasm) | Phosphotyrosine [extracellular space] ⇌ Phosphotyrosine [periplasm] | several | - | KPSP_04736 or KPSP_00758 or KPSP_02174 or KPSP_04239 or KPSP_01950 | -
TYRtex: L-tyrosine transport via diffusion (extracellular to periplasm) | L-Tyrosine [extracellular space] ⇌ L-Tyrosine [periplasm] | several | - | KPSP_04736 or KPSP_00758 or KPSP_02174 or KPSP_04239 or KPSP_01950 | -
UACGAMtex: UDP-N-acetyl-D-glucosamine transport via diffusion (extracellular to periplasm) | UDP-N-acetyl-D-glucosamine [extracellular space] ⇌ UDP-N-acetyl-D-glucosamine [periplasm] | several | - | KPSP_04736 or KPSP_00758 or KPSP_02174 or KPSP_04239 or KPSP_01950 | -
UDPACGALtex: UDP-N-acetyl-D-galactosamine transport via diffusion (extracellular to periplasm) | UDP-N-acetyl-D-galactosamine [extracellular space] ⇌ UDP-N-acetyl-D-galactosamine [periplasm] | several | - | KPSP_04736 or KPSP_00758 or KPSP_02174 or KPSP_04239 or KPSP_01950 | -
UDPGALtex: UDPgalactose transport via diffusion (extracellular to periplasm) | UDPgalactose [extracellular space] ⇌ UDPgalactose [periplasm] | several | - | KPSP_04736 or KPSP_00758 or KPSP_02174 or KPSP_04239 or KPSP_01950 | -
UDPGLCURtex: UDP-D-glucuronate transport via diffusion (extracellular to periplasm) | UDP-D-glucuronate [extracellular space] ⇌ UDP-D-glucuronate [periplasm] | several | - | KPSP_04736 or KPSP_00758 or KPSP_02174 or KPSP_04239 or KPSP_01950 | -
UDPGtex: UDPglucose transport via diffusion (extracellular to periplasm) | UDPglucose [extracellular space] ⇌ UDPglucose [periplasm] | several | - | KPSP_04736 or KPSP_00758 or KPSP_02174 or KPSP_04239 or KPSP_01950 | -
UMPtex: UMP transport via diffusion (extracellular to periplasm) | UMP C9H11N2O9P [extracellular space] ⇌ UMP C9H11N2O9P [periplasm] | several | - | KPSP_04736 or KPSP_00758 or KPSP_02174 or KPSP_04239 or KPSP_01950 | -
URAtex: Uracil transport via diffusion (extracellular to periplasm) | Uracil [extracellular space] ⇌ Uracil [periplasm] | several | - | KPSP_04736 or KPSP_00758 or KPSP_02174 or KPSP_04239 or KPSP_01950 | -
UREAtex: Urea transport via diffusion (extracellular to periplasm) | Urea CH4N2O [extracellular space] ⇌ Urea CH4N2O [periplasm] | several | - | KPSP_04736 or KPSP_00758 or KPSP_02174 or KPSP_04239 or KPSP_01950 | -
VALtex: L-valine transport via diffusion (extracellular to periplasm) | L-Valine [extracellular space] ⇌ L-Valine [periplasm] | several | - | KPSP_04736 or KPSP_00758 or KPSP_02174 or KPSP_04239 or KPSP_01950 | -
XANtex: Xanthine transport via diffusion (extracellular to periplasm) | Xanthine [extracellular space] ⇌ Xanthine [periplasm] | several | - | KPSP_04736 or KPSP_00758 or KPSP_02174 or KPSP_04239 or KPSP_01950 | -
XMPtex: XMP transport via diffusion (extracellular to periplasm) | Xanthosine 5'-phosphate [extracellular space] ⇌ Xanthosine 5'-phosphate [periplasm] | several | - | KPSP_04736 or KPSP_00758 or KPSP_02174 or KPSP_04239 or KPSP_01950 | -
XTSNtex: Xanthosine transport via diffusion (extracellular to periplasm) | Xanthosine [extracellular space] ⇌ Xanthosine [periplasm] | several | - | KPSP_04736 or KPSP_00758 or KPSP_02174 or KPSP_04239 or KPSP_01950 | -
XYLUtex: L-xylulose transport via diffusion (extracellular to periplasm) | L-Xylulose [extracellular space] ⇌ L-Xylulose [periplasm] | several | - | KPSP_04736 or KPSP_00758 or KPSP_02174 or KPSP_04239 or KPSP_01950 | -
XYLtex: D-xylose transport via diffusion (extracellular to periplasm) | D-Xylose [extracellular space] ⇌ D-Xylose [periplasm] | several | - | KPSP_04736 or KPSP_00758 or KPSP_02174 or KPSP_04239 or KPSP_01950 | -
Zn2tex: Zinc (Zn+2) transport via diffusion (extracellular to periplasm) | Zinc [extracellular space] ⇌ Zinc [periplasm] | several | - | KPSP_04736 or KPSP_00758 or KPSP_02174 or KPSP_04239 or KPSP_01950 | -